Cardiolipin Biosynthesis CL(i-13:0/i-12:0/i-16:0/i-15:0) (SMP0057073, PW057994)

Organism: Homo sapiens
Category: Disease

Steps:
1. NADH + Dihydroxyacetone phosphate + Hydrogen Ion => NAD + Glycerol 3-phosphate; catalyst: Glycerol-3-phosphate dehydrogenase [NAD(+)], cytoplasmic (GPD1)
2. Isotridecanoyl-CoA + Glycerol 3-phosphate => Coenzyme A + LPA(i-13:0/0:0); catalyst: Glycerol-3-phosphate acyltransferase 1, mitochondrial (GPAM)
3. LPA(i-13:0/0:0) + Isododecanoyl-CoA => Coenzyme A + PA(i-13:0/i-12:0); catalyst: 1-acyl-sn-glycerol-3-phosphate acyltransferase epsilon (AGPAT5)
4. Cytidine triphosphate + PA(i-13:0/i-12:0) => CDP-DG(i-13:0/i-12:0) + Pyrophosphate; catalyst: Phosphatidate cytidylyltransferase 2 (CDS2); EC 2.7.7.41
5. CDP-DG(i-13:0/i-12:0) + Glycerol 3-phosphate => Cytidine monophosphate + PGP(i-13:0/i-12:0); catalyst: CDP-diacylglycerol--glycerol-3-phosphate 3-phosphatidyltransferase, mitochondrial (PGS1); EC 2.7.8.5
6. Water + PGP(i-13:0/i-12:0) => PG(i-13:0/i-12:0) + Phosphate; catalyst: Phosphatidylglycerophosphatase and protein-tyrosine phosphatase 1 (PTPMT1)
7. CDP-DG(i-16:0/i-15:0) + PG(i-13:0/i-12:0) => Cytidine monophosphate + CL(i-13:0/i-12:0/i-16:0/i-15:0); catalyst: Cardiolipin synthase (CRLS1)

Linked pathways:
Glycolysis via Dihydroxyacetone phosphate

Proteins:
Phosphatidate cytidylyltransferase 2 (CDS2, O95674); Cardiolipin synthase (CRLS1, Q9UJA2); CDP-diacylglycerol--glycerol-3-phosphate 3-phosphatidyltransferase, mitochondrial (PGS1, Q32NB8); Glycerol-3-phosphate acyltransferase 1, mitochondrial (GPAM, Q9HCL2); Glycerol-3-phosphate dehydrogenase [NAD(+)], cytoplasmic (GPD1, P21695); Phosphatidylglycerophosphatase and protein-tyrosine phosphatase 1 (PTPMT1, Q8WUK0); 1-acyl-sn-glycerol-3-phosphate acyltransferase epsilon (AGPAT5, Q9NUQ2)

Metabolites:
CDP-DG(i-13:0/i-12:0); CDP-DG(i-16:0/i-15:0); CL(i-13:0/i-12:0/i-16:0/i-15:0); Coenzyme A; Cytidine monophosphate; Cytidine triphosphate; Dihydroxyacetone phosphate; Glycerol 3-phosphate; Hydrogen Ion; Isododecanoyl-CoA; Isotridecanoyl-CoA; LPA(i-13:0/0:0); NAD; NADH; PA(i-13:0/i-12:0); PG(i-13:0/i-12:0); PGP(i-13:0/i-12:0); Phosphate; Pyrophosphate; Water

Description:
Cardiolipin (CL) is an important component of the inner mitochondrial membrane where it constitutes about 20% of the total lipid composition. It is essential for the optimal function of numerous enzymes that are involved in mitochondrial energy metabolism. (Wikipedia) Cardiolipin biosynthesis occurs mainly in the mitochondria, but there also exists an alternative synthesis route for CDP-diacylglycerol that takes place in the endoplasmic reticulum. This second route may supplement this pathway. All membrane-localized enzymes are coloured dark green in the image. First, dihydroxyacetone phosphate (or glycerone phosphate) from glycolysis is used by the cytosolic enzyme glycerol-3-phosphate dehydrogenase [NAD(+)] to synthesize sn-glycerol 3-phosphate. Second, the mitochondrial outer membrane enzyme glycerol-3-phosphate acyltransferase esterifies an acyl-group to the sn-1 position of sn-glycerol 3-phosphate to form 1-acyl-sn-glycerol 3-phosphate (lysophosphatidic acid or LPA). Third, the enzyme 1-acyl-sn-glycerol-3-phosphate acyltransferase converts LPA into phosphatidic acid (PA or 1,2-diacyl-sn-glycerol 3-phosphate) by esterifying an acyl-group to the sn-2 position of the glycerol backbone. PA is then transferred to the inner mitochondrial membrane to continue cardiolipin synthesis. Fourth, magnesium-dependent phosphatidate cytidylyltransferase catalyzes the conversion of PA into CDP-diacylglycerol. Fifth, CDP-diacylglycerol--glycerol-3-phosphate 3-phosphatidyltransferase synthesizes phosphatidylglycerophosphate (PGP). Sixth, phosphatidylglycerophosphatase and protein-tyrosine phosphatase dephosphorylates PGP to form phosphatidylglycerol (PG). Last, cardiolipin synthase catalyzes the synthesis of cardiolipin by transferring a phosphatidyl group from a second CDP-diacylglycerol to PG. It requires a divalent metal cation cofactor. Newly synthesized cardiolipins undergo remodeling, a process carried out by the enzyme tafazzin. A mutated tafazzin gene disrupts this post-synthetic remodeling and causes Barth syndrome (BTHS), an X-linked human disease (PMID: 16973164). BTHS patients seem to lack acyl specificity and consequently, many potential cardiolipin species can exist (PMID: 16226238).

References:
PMID 16678169, PMID 21173190, PMID 22409430, PMID 18238778, PMID 16460752, PMID 24549054, PMID 7772607, PMID 14702039, PMID 17974005